One subsystem of 79880.20 (emmamglass/ProbioticsAndWomensHealth), a genome-scale metabolic model of Shouchella clausii: 8 reactions and 14 genes.
The model file names no subsystems; reactions are grouped by the subsystem or pathway that their identifiers have in BiGG, VMH, KEGG or MetaCyc, so a group may be only a fragment of its pathway.
The model names genes by KEGG entries, such as bcl:ABC1279. These are probably homologs, not this organism's own genes.

- 2-Chloroethanal + H2O + NAD ⇌ Chloroacetic acid + NADH + 2 H+ in the cytosol. Chloroacetaldehyde:NAD+ oxidoreductase (EC 1.2.1.-, 1.2.1.3), encoded by bcl:ABC1279 or bcl:ABC0047.
- Ethyne + H2O + ATP + H+ + Reducedferredoxin ⇌ Ethylene + ADP + Phosphate + Oxidizedferredoxin in the cytosol. Reduced Ferredoxin:Acetylene Oxidoreductase (Atp-Hydrolysing) (EC 1.18.6.1), encoded by mvn:Mevan_1152 or metf:CFE53_03355.
- cis-1,3-Dichloropropene + H2O ⇌ H+ + Cl- + cis-3-Chloro-2-propene-1-ol in the cytosol. cis-1,3-Dichloropropene chlorohydrolase (EC 3.8.1.5), encoded by dia:Dtpsy_1592.
- Dutch liquid + H2O ⇌ 2-Chloroethanol + H+ + Cl- in the cytosol. 1,2-Dichloroethane halidohydrolase (EC 3.8.1.5), encoded by dia:Dtpsy_1592.
- trans-1,3-Dichloropropene + H2O ⇌ trans-3-Chloro-2-propene-1-ol + H+ + Cl- in the cytosol. trans-1,3-Dichloropropene chlorohydrolase (EC 3.8.1.5), encoded by dia:Dtpsy_1592.
- NAD + cis-3-Chloro-2-propene-1-ol ⇌ NADH + cis-3-Chloroallyl aldehyde + H+ in the cytosol. cis-3-Chloro-2-propene-1-ol:NAD+ oxidoreductase (EC 1.1.1.1), encoded by caby:Cabys_569 or bcl:ABC0046 or bcl:ABC0042 or bcl:ABC3413 or reh:H16_B1699 or bcl:ABC3428 or ene:ENT_01630 or btk:BT9727_3273.
- H2O + cis-3-Chloroallyl aldehyde → cis-3-Chloroacrylic acid + 3 H+ in the cytosol. rxn06890 (EC 1.2.1.3), encoded by bcl:ABC1279 or bcl:ABC0047.
- 1,2-Ethanediol → Ethylene oxide + H2O in the cytosol. ethylene oxide hydrolase (EC 3.3.2.10), encoded by tbh:Tbon_07320.

Genes: caby:Cabys_569, bcl:ABC0046, bcl:ABC0042, bcl:ABC3413, reh:H16_B1699, bcl:ABC3428, ene:ENT_01630, btk:BT9727_3273, bcl:ABC1279, bcl:ABC0047, mvn:Mevan_1152, metf:CFE53_03355, dia:Dtpsy_1592, tbh:Tbon_07320

Subsystem: Chloroalkane and chloroalkene degradation